One subsystem of Lactobacillus pantheris DSM 15945 = JCM 12539 = NBRC 106106 (Tjmoutinho/Lactobacillus), a genome-scale metabolic model of Lacticaseibacillus pantheris DSM 15945 = JCM 12539 = NBRC 106106: 17 reactions and 2 genes.
The model file names no subsystems; reactions are grouped by the subsystem or pathway that their identifiers have in BiGG, VMH, KEGG or MetaCyc, so a group may be only a fragment of its pathway.

1. L-Glutamate:tRNA(Glu) ligase (AMP-forming), EC 6.1.1.17, 6.1.1.24
   ATP + L-Glutamate + tRNA-Glu => PPi + AMP + H+ + L-Glutamyl-tRNA-Glu  (cytosol)
   Genes: 1423783_._5_._peg_._1272

2. precorrin-8X methylmutase, EC 5.4.1.2, 5.4.99.60
   2 H+ + Cobalt-precorrin 8 <=> Cobyrinate  (cytosol)
   Genes: 1423783_._5_._peg_._1992

3. Precorrin 8X 11,12-methylmutase, EC 5.4.1.2, 5.4.99.61
   3 H+ + Precorrin 8 <=> Hydrogenobyrinate  (cytosol)
   Genes: 1423783_._5_._peg_._1992

4. ATP:cobinamide Cobeta-adenosyltransferase, EC 2.5.1.17
   ATP + H+ + Cobinamide => Triphosphate + Adenosyl cobinamide  (cytosol)

5. rxn04413, EC 2.7.1.156
   GTP + Adenosyl cobinamide => GDP + H+ + Adenosyl cobinamide phosphate  (cytosol)

6. Adenosyl cobinamide phosphate guanyltransferase, EC 2.7.7.62
   GTP + Adenosyl cobinamide phosphate => PPi + H+ + Adenosylcobinamide-GDP  (cytosol)

7. Adenosylcobalamin 5'-phosphate synthase, EC 2.7.8.26
   alpha-Ribazole + Adenosylcobinamide-GDP => H+ + GMP + Calomide  (cytosol)

8. protoheme ferro-lyase (protoporphyrin-forming), EC 4.99.1.1
   Heme + 2 H+ => Protoporphyrin + Fe2+  (cytosol)

9. Protoporphyrinogen-IX:oxygen oxidoreductase, EC 1.3.3.4
   6 H2O + 2 Protoporphyrin => 3 O2 + 2 ProtoporphyrinogenIX  (cytosol)

10. Coproporphyrinogen:oxygen oxidoreductase(decarboxylating), EC 1.3.3.3
   2 H2O + 2 CO2 + ProtoporphyrinogenIX => O2 + 2 H+ + CoproporphyrinogenIII  (cytosol)

11. Uroporphyrinogen-III carboxy-lyase, EC 4.1.1.37
   4 CO2 + CoproporphyrinogenIII => 4 H+ + UroporphyrinogenIII  (cytosol)

12. S-Adenosyl-L-methionine:uroporphyrin-III C-methyltransferase, EC 2.1.1.107
   2 S-Adenosyl-L-methionine + UroporphyrinogenIII => 2 S-Adenosyl-homocysteine + H+ + Precorrin 2  (cytosol)

13. S-Adenosyl-L-methionine:uroporphyrin-III C-methyltransferase, EC 1.3.1.76
   NAD + Precorrin 2 => NADH + 2 H+ + Sirohydrochlorin  (cytosol)

14. S-Adenosyl-L-methionine:uroporphyrin-III C-methyltransferase, EC 4.99.1.4
   Sirohydrochlorin + Fe2+ => 2 H+ + Siroheme  (cytosol)

15. Fe(II):oxygen oxidoreductase, EC 1.16.3.1
   2 H2O + 4 fe3 => O2 + 4 H+ + 4 Fe2+  (cytosol)

16. Nicotinate-nucleotide:dimethylbenzimidazole phospho-D-ribosyltransferase, EC 2.4.2.21
   Nicotinate ribonucleotide + Dimethylbenzimidazole => H+ + Niacin + alpha-Ribazole 5'-phosphate  (cytosol)

17. alpha-ribazole 5-phosphate phosphatase, EC 3.1.3.73
   H2O + alpha-Ribazole 5'-phosphate => Phosphate + alpha-Ribazole  (cytosol)

Subsystem: Porphyrin and chlorophyll metabolism